# Cardiolipin Biosynthesis CL(16:0/18:2(9Z,11Z)/22:0/i-22:0) (SMP0206429)

Organism: Homo sapiens
Category: Metabolite Pathway / Metabolic

## Summary
Cardiolipin (CL) is an important component of the inner mitochondrial membrane where it constitutes about 20% of the total lipid composition. It is essential for the optimal function of numerous enzymes that are involved in mitochondrial energy metabolism (Wikipedia). Cardiolipin biosynthesis occurs mainly in the mitochondria, but there also exists an alternative synthesis route for CDP-diacylglycerol that takes place in the endoplasmic reticulum. This second route may supplement this pathway. All membrane-localized enzymes are coloured dark green in the image. First, dihydroxyacetone phosphate (or glycerone phosphate) from glycolysis is used by the cytosolic enzyme glycerol-3-phosphate dehydrogenase [NAD(+)] to synthesize sn-glycerol 3-phosphate. Second, the mitochondrial outer membrane enzyme glycerol-3-phosphate acyltransferase esterifies an acyl-group to the sn-1 position of sn-glycerol 3-phosphate to form 1-acyl-sn-glycerol 3-phosphate (lysophosphatidic acid or LPA). Third, the enzyme 1-acyl-sn-glycerol-3-phosphate acyltransferase converts LPA into phosphatidic acid (PA or 1,2-diacyl-sn-glycerol 3-phosphate) by esterifying an acyl-group to the sn-2 position of the glycerol backbone. PA is then transferred to the inner mitochondrial membrane to continue cardiolipin synthesis. Fourth, magnesium-dependent phosphatidate cytidylyltransferase catalyzes the conversion of PA into CDP-diacylglycerol. Fifth, CDP-diacylglycerol--glycerol-3-phosphate 3-phosphatidyltransferase synthesizes phosphatidylglycerophosphate (PGP). Sixth, phosphatidylglycerophosphatase and protein-tyrosine phosphatase dephosphorylates PGP to form phosphatidylglycerol (PG). Last, cardiolipin synthase catalyzes the synthesis of cardiolipin by transferring a phosphatidyl group from a second CDP-diacylglycerol to PG. It requires a divalent metal cation cofactor.

## References
PMID 16678169, PMID 21173190, PMID 22409430, PMID 16460752, PMID 24549054, PMID 7772607, PMID 14702039, PMID 17974005